Generated by homology with MetaCyc database (JunGeng/Microbiota-D3): chitin derivatives degradation
Organism: Phocaeicola vulgatus ATCC 8482
3 reactions and 4 genes.

1. glucosamine 6-phosphate isomerase;glucosamine-6-phosphate deaminase, EC 3.5.99.6
   alpha-D-glucosamine 6-phosphate + H2O <-> ammonium + beta-D-fructofuranose 6-phosphate  (system)
   Genes: BVU_RS20660 [WP_005839709.1] or nagB [WP_005839711.1]

2. N-acetylglucosamine kinase;N-acetyl-D-glucosamine kinase, EC 2.7.1.59
   ATP + N-Acetyl-D-glucosamine -> ADP + N-Acetyl-D-glucosamine 6-phosphate + H+  (system)
   Genes: BVU_RS00975 [WP_005843636.1]

3. N-acetylglucosamine-6-phosphate deacetylase, EC 3.5.1.25
   N-Acetyl-D-glucosamine 6-phosphate + H2O -> acetate + D-Glucosamine phosphate  (system)
   Genes: nagA [WP_005840408.1] or nagA [WP_011964604.1]

Genes: BVU_RS20660, nagB, nagA, BVU_RS00975